# De Novo Triacylglycerol Biosynthesis TG(15:0/18:4(6Z,9Z,12Z,15Z)/22:2(13Z,16Z)) (SMP0088974, PW089993)

Organism: Rattus norvegicus
Category: Metabolic

## Description
A triglyceride (TG, triacylglycerol, TAG, or triacylglyceride) is an ester derived from glycerol and three fatty acids. Triglycerides are the main constituents of body fat in humans and other animals, as well as vegetable fat. They are also present in the blood to enable the bidirectional transference of adipose fat and blood glucose from the liver, and are a major component of human skin oils (Wikipedia). De novo biosynthesis of triglycerides is also known as the phosphatidic acid pathway, and it is mainly associated with the liver and adipose tissue. All membrane-localized enzymes are coloured dark green in the image. First, dihydroxyacetone phosphate (or glycerone phosphate) from glycolysis is used by the cytosolic enzyme glycerol-3-phosphate dehydrogenase [NAD(+)] to synthesize sn-glycerol 3-phosphate. Second, the mitochondrial outer membrane enzyme glycerol-3-phosphate acyltransferase esterifies an acyl-group to the sn-1 position of sn-glycerol 3-phosphate to form 1-acyl-sn-glycerol 3-phosphate (lysophosphatidic acid or LPA). The next three steps are localized to the endoplasmic reticulum membrane. The enzyme 1-acyl-sn-glycerol-3-phosphate acyltransferase converts LPA into phosphatidic acid (1,2-diacyl-sn-glycerol 3-phosphate) by esterifying an acyl-group to the sn-2 position of the glycerol backbone. Next, magnesium-dependent phosphatidate phosphatase catalyzes the conversion of phosphatidic acid into diacylglycerol. Last, the enzyme diacylglycerol O-acyltransferase synthesizes triacylglycerol from diacylglycerol and a fatty acyl-CoA.

## Proteins
Glycerol-3-phosphate dehydrogenase [NAD(+)] (Gpd1l, D3ZAP9); Glycerol-3-phosphate acyltransferase 2, mitochondrial (Gpat2, D3ZI76); 1-acylglycerol-3-phosphate O-acyltransferase 1; Lipin 2; Diacylglycerol O-acyltransferase 1 (Dgat1, Q9ERM3)

## Metabolites
Coenzyme A; DG(15:0/18:4(6Z,9Z,12Z,15Z)/0:0); Dihydroxyacetone phosphate; Docosadienoyl-CoA; Glycerol 3-phosphate; Hydrogen Ion; LPA(15:0/0:0); NAD; NADH; PA(15:0/18:4(6Z,9Z,12Z,15Z)); Pentadecanoyl-CoA; Phosphate; Stearidonoyl-CoA; TG(15:0/18:4(6Z,9Z,12Z,15Z)/22:2(13Z,16Z)); Water

## Steps
1. NADH + Dihydroxyacetone phosphate + Hydrogen Ion => NAD + Glycerol 3-phosphate; catalysed by Glycerol-3-phosphate dehydrogenase [NAD(+)], cytoplasmic (Gpd1l)
2. Pentadecanoyl-CoA + Glycerol 3-phosphate => Coenzyme A + LPA(15:0/0:0); catalysed by Glycerol-3-phosphate acyltransferase 2, mitochondrial (Gpat2)
3. Transport: LPA(15:0/0:0) [Mitochondrial Outer Membrane] => LPA(15:0/0:0) [Endoplasmic Reticulum Membrane]
4. LPA(15:0/0:0) + Stearidonoyl-CoA => Coenzyme A + PA(15:0/18:4(6Z,9Z,12Z,15Z)); catalysed by 1-acylglycerol-3-phosphate O-acyltransferase 1
5. Water + PA(15:0/18:4(6Z,9Z,12Z,15Z)) => DG(15:0/18:4(6Z,9Z,12Z,15Z)/0:0) + Phosphate; catalysed by Lipin 2
6. DG(15:0/18:4(6Z,9Z,12Z,15Z)/0:0) + Docosadienoyl-CoA => Coenzyme A + TG(15:0/18:4(6Z,9Z,12Z,15Z)/22:2(13Z,16Z)); catalysed by Diacylglycerol O-acyltransferase (Dgat1)

## Linked pathways
Glycolysis via Dihydroxyacetone phosphate